Path2Models BMID000000141385: Lysine degradation
Organism: Campylobacter fetus subsp. fetus (strain 82-40)
4 reactions and 4 genes.
The model assigns no subsystems; reactions are grouped by the KEGG pathway of their KEGG reaction, so a group may be only a fragment of its pathway. Arrows are two-way because the pipeline did not curate directions.

1. N6-(L-1,3-Dicarboxypropyl)-L-lysine:NAD+ oxidoreductase (L-lysine-forming) (MNXR4761_i), EC 1.5.1.7
   H2O + L-saccharopine + NAD(+) <-> H(+) + NADH(2-) + 2-oxoglutarate + L-lysinium(1+)  (intracellular)
   Genes: CFF8240_0285
   KEGG R00715

2. N6-(L-1,3-Dicarboxypropyl)-L-lysine:NADP+ oxidoreductase (L-lysine-forming) (MNXR4762_i), EC 1.5.1.7, 1.5.1.8
   H2O + L-saccharopine + NADP(+) <-> H(+) + 2-oxoglutarate + NADPH + L-lysinium(1+)  (intracellular)
   Genes: CFF8240_0285
   KEGG R00716

3. D-Lysine:2-oxocarboxylate aminotransferase (MNXR15177_i), EC 2.6.1.21
   a 2-oxocarboxylate + D-lysinium(1+) <-> a D-amino acid + 6-amino-2-oxohexanoic acid zwitterion  (intracellular)
   Genes: CFF8240_0563
   KEGG R02851

4. R04313 (MNXR59624_i), EC 3.4.-.-
   2 H2O + Protein N6,N6,N6-trimethyl-L-lysine <-> N(6),N(6),N(6)-trimethyl-L-lysine + 2 protein polypeptide chain  (intracellular)
   Genes: CFF8240_0631 or CFF8240_0785
   KEGG R04313